GCF_001425355 (apachecolab/GEM-Generation-Pipeline): Transport, Outer Membrane
Organism: an organism or community that the file does not name
47 reactions and 17 genes.
The model file names no subsystems; reactions are grouped by the subsystem or pathway that their identifiers have in BiGG, VMH, KEGG or MetaCyc, so a group may be only a fragment of its pathway.

1. 3-methylbutanoic acid transport via diffusion (extracellular to periplasm) (3MBtex)
   3-Methylbutanoic acid [extracellular space] ⇌ 3-Methylbutanoic acid [periplasm]
   Genes: WP_055983333.1 or WP_082504943.1

2. Protocatechuate outher membrane transport (3_4DHBZt2)
   3,4-Dihydroxybenzoate [extracellular space] ⇌ 3,4-Dihydroxybenzoate [periplasm]
   Genes: WP_055980069.1

3. 4-hydroxybenzaldehyde transport via diffusion (extracellular to periplasm) (4HBALDtex)
   4-Hydroxybenzaldehyde [extracellular space] ⇌ 4-Hydroxybenzaldehyde [periplasm]
   Genes: WP_055983333.1 or WP_082504943.1

4. 4-Hydroxybenzoate transport (extracellular) (4HBZtex)
   4-Hydroxybenzoate [extracellular space] ⇌ 4-Hydroxybenzoate [periplasm]
   Genes: WP_055983333.1 or WP_082504943.1

5. Arsenate transporter (extracellular to periplasm) (ASO4tex)
   Arsenate [extracellular space] ⇌ Arsenate [periplasm]
   Genes: WP_055983333.1 or WP_082504943.1

6. Benzoate transport via diffusion (extracellular to periplasm) (BZtex)
   Benzoate [extracellular space] ⇌ Benzoate [periplasm]
   Genes: WP_055983333.1 or WP_082504943.1

7. Chloramphenicol transport via TolC system (CMtpp)
   Chloramphenicol [periplasm] + H+ [periplasm] → Chloramphenicol [extracellular space] + H+ [cytosol]
   Genes: WP_055986409.1 or (WP_055980899.1 and WP_055984189.1) or (WP_055980893.1 and WP_055980899.1 and WP_055984189.1) or (WP_055982587.1 and WP_055984183.1 and WP_055986986.1)

8. Co transport via diffusion (extracellular to periplasm) (COt_1)
   Carbon monoxide [extracellular space] ⇌ Carbon monoxide [periplasm]
   Genes: none (spontaneous)

9. Cupper transport via ton system  extracellular (CU2tonex)
   Copper [extracellular space] + H+ [periplasm] → Copper [periplasm] + H+ [cytosol]
   Genes: WP_055981134.1

10. Fatty acid (dodecanoate) transport via facilitated irreversible diffusion (extracellular to periplasm) (DDCAtexi)
   Dodecanoate (n-C12:0) [extracellular space] → Dodecanoate (n-C12:0) [periplasm]
   Genes: WP_055985438.1

11. Doxorubicin transport via TolC system (DOXRBCNtpp)
   Doxorubicin [periplasm] + H+ [periplasm] → Doxorubicin [extracellular space] + H+ [cytosol]
   Genes: (WP_055980899.1 and WP_055984189.1) or (WP_055980893.1 and WP_055980899.1 and WP_055984189.1)

12. Ferric-dicitrate transport via ton system (extracellular) (FE3DCITtonex)
   Fe(III)dicitrate [extracellular space] + H+ [periplasm] → Fe(III)dicitrate [periplasm] + H+ [cytosol]
   Genes: WP_055981134.1 or WP_055985661.1

13. Fe-enterobactin transport via ton system (extracellular) (FEENTERtonex)
   Fe-enterobactin [extracellular space] + H+ [periplasm] → Fe-enterobactin [periplasm] + H+ [cytosol]
   Genes: WP_055981134.1 or WP_055985661.1 or (WP_055981081.1 and WP_055981134.1) or (WP_055983989.1 and WP_055985661.1)

14. Fusidic acid transport via TolC system (FUSAtpp)
   Fusidic acid [periplasm] + H+ [periplasm] → Fusidic acid [extracellular space] + H+ [cytosol]
   Genes: (WP_055980899.1 and WP_055984189.1) or (WP_055980893.1 and WP_055980899.1 and WP_055984189.1)

15. Guanine transport via diffusion (extracellular to periplasm) (GUAtex)
   Guanine [extracellular space] ⇌ Guanine [periplasm]
   Genes: WP_055983333.1 or WP_082504943.1

16. Hexadecanoate transport via facilitated irreversible diffusion (extracellular to periplasm) (HDCAtexi)
   Hexadecanoate (n-C16:0) [extracellular space] → Hexadecanoate (n-C16:0) [periplasm]
   Genes: WP_055985438.1

17. Hexadecenoate transport via facilitated irreversible diffusion (extracellular to periplasm) (HDCEAtexi)
   Hexadecenoate (n-C16:1) [extracellular space] → Hexadecenoate (n-C16:1) [periplasm]
   Genes: WP_055985438.1

18. Octadecanoate transport via facilitated irreversible diffusion (extracellular to periplasm) (OCDCAtexi)
   Octadecanoate (n-C18:0) [extracellular space] → Octadecanoate (n-C18:0) [periplasm]
   Genes: WP_055985438.1

19. Octadecenoate (n-C18:1) transport via facilitated irreversible diffusion (extracellular to periplasm) (OCDCEAtexi)
   Octadecenoate (n-C18:1) [extracellular space] → Octadecenoate (n-C18:1) [periplasm]
   Genes: WP_055985438.1

20. Oxalate:Formate antiporter (extracellular to periplasm) (OXFOtex)
   Oxalate [extracellular space] ⇌ Oxalate [periplasm]
   Genes: WP_055983333.1 or WP_082504943.1

21. Heme ton dependend transport system  extracellular to periplasm (PHEMEtonex)
   H+ [periplasm] + Protoheme [extracellular space] → H+ [cytosol] + Protoheme [periplasm]
   Genes: WP_055981134.1

22. Pentanoate transport via diffusion (extracellular to periplasm) (PTAtex)
   Pentanoate [extracellular space] ⇌ Pentanoate [periplasm]
   Genes: WP_055983333.1 or WP_082504943.1

23. Salmochelin S4 Fe III transport via ton system extracellular (SALCHS4FEtonex)
   H+ [periplasm] + Salmochelin-S4-Fe-III [extracellular space] → H+ [cytosol] + Salmochelin-S4-Fe-III [periplasm]
   Genes: WP_055985661.1 or (WP_055982765.1 and WP_055985661.1) or (WP_055983989.1 and WP_055985661.1) or (WP_055984206.1 and WP_055985661.1)

24. Siroheme ton dependend transport system  extracellular to periplasm (SHEMEtonex)
   H+ [periplasm] + Siroheme [extracellular space] → H+ [cytosol] + Siroheme [periplasm]
   Genes: WP_055981134.1

25. Toluene  outer membrane porin transport (TOLtex)
   Toluene [extracellular space] ⇌ Toluene [periplasm]
   Genes: WP_055983333.1 or WP_082504943.1

26. Tetradecanoate transport via facilitated irreversible diffusion (extracellular to periplasm) (TTDCAtexi)
   Tetradecanoate (n-C14:0) [extracellular space] → Tetradecanoate (n-C14:0) [periplasm]
   Genes: WP_055985438.1

27. Tetradecenoate transport via facilitated irreversible diffusion (extracellular to periplasm) (TTDCEAtexi)
   Tetradecenoate (n-C14:1) [extracellular space] → Tetradecenoate (n-C14:1) [periplasm]
   Genes: WP_055985438.1

28. Tetracycline transport via TolC system (TTRCYCtpp)
   H+ [periplasm] + Tetracycline [periplasm] → H+ [cytosol] + Tetracycline [extracellular space]
   Genes: WP_055986409.1 or (WP_055980899.1 and WP_055984189.1) or (WP_055980893.1 and WP_055980899.1 and WP_055984189.1) or (WP_055982587.1 and WP_055984183.1 and WP_055986986.1)

29. Vacenic acid  transport via  extracellular to periplasm (VACCtex)
   Vaccenic acid [extracellular space] → Vaccenic acid [periplasm]
   Genes: WP_055985438.1

30. Novobiocin transport via diffusion (extracellular to periplasm) (NOVBCNtex)
   Novobiocin [extracellular space] ⇌ Novobiocin [periplasm]
   Genes: none (spontaneous)

31. Novobiocin transport via TolC system (NOVBCNtpp)
   H+ [periplasm] + Novobiocin [periplasm] → H+ [cytosol] + Novobiocin [extracellular space]
   Genes: (WP_055980899.1 and WP_055984189.1) or (WP_055980893.1 and WP_055980899.1 and WP_055984189.1)

Boundary reactions, extracellular space, leaves the system: 1,4-alpha-D-glucan; 2 4 6 Trinitrotoluene.

Boundary reactions, extracellular space, both ways: 2,5-diketo-D-gluconate; 3-Oxoadipate; Adenosine; Ampicillin; Catechol; Deoxyadenosine; Deoxycytidine; Deoxyuridine; Glutarate; M-Xylene; Phenylethyl alcohol; P-methyltoluene; Uridine.

Boundary reactions, periplasm, both ways: Indole 3 acetate.

Genes: WP_055983333.1, WP_082504943.1, WP_055980069.1, WP_055986409.1, WP_055980899.1, WP_055984189.1, WP_055980893.1, WP_055982587.1, WP_055984183.1, WP_055986986.1, WP_055981134.1, WP_055985438.1, WP_055985661.1, WP_055981081.1, WP_055983989.1, WP_055982765.1, WP_055984206.1